# Peptidoglycan biosynthesis - Bifidobacterium longum subsp. longum JCM 1217
KEGG pathway blm00550
Organism: Bifidobacterium longum subsp. longum JCM 1217 (Prokaryotes > Bacteria > Actinomycetota > Bifidobacterium)
The steps and any description are KEGG's general ones. This genome's genes are matched to them by orthology.
Class: Metabolism > Glycan biosynthesis and metabolism

[Reactions]
* UDP-N-acetyl-alpha-D-glucosamine => UDP-N-acetyl-3-(1-carboxyvinyl)-D-glucosamine. Phosphoenolpyruvate + UDP-N-acetyl-alpha-D-glucosamine <=> UDP-N-acetyl-3-(1-carboxyvinyl)-D-glucosamine + Orthophosphate (R00660, EC 2.5.1.7). Catalysed by UDP-N-acetylglucosamine 1-carboxyvinyltransferase: BLLJ_1763.
* UDP-N-acetyl-3-(1-carboxyvinyl)-D-glucosamine => UDP-N-acetylmuramate. UDP-N-acetylmuramate + NAD+ <=> UDP-N-acetyl-3-(1-carboxyvinyl)-D-glucosamine + NADH + H+ (R03191, EC 1.3.1.98). Catalysed by UDP-N-acetylmuramate dehydrogenase: BLLJ_1699.
* UDP-N-acetylmuramate => UDP-N-acetylmuramoyl-L-alanine. ATP + UDP-N-acetylmuramate + L-Alanine <=> ADP + Orthophosphate + UDP-N-acetylmuramoyl-L-alanine (R03193, EC 6.3.2.8). Catalysed by UDP-N-acetylmuramate--alanine ligase: BLLJ_1271.
* UDP-N-acetylmuramoyl-L-alanine => UDP-N-acetylmuramoyl-L-alanyl-D-glutamate. ATP + UDP-N-acetylmuramoyl-L-alanine + D-Glutamate <=> ADP + Orthophosphate + UDP-N-acetylmuramoyl-L-alanyl-D-glutamate (R02783, EC 6.3.2.9). Catalysed by UDP-N-acetylmuramoylalanine--D-glutamate ligase: BLLJ_1274.
* UDP-N-acetylmuramoyl-L-alanyl-gamma-D-glutamyl-L-lysine + D-Alanyl-D-alanine => UDPMurNAc(oyl-L-Ala-D-gamma-Glu-L-Lys-D-Ala-D-Ala). ATP + UDP-N-acetylmuramoyl-L-alanyl-gamma-D-glutamyl-L-lysine + D-Alanyl-D-alanine <=> ADP + Orthophosphate + UDPMurNAc(oyl-L-Ala-D-gamma-Glu-L-Lys-D-Ala-D-Ala) (R04573, EC 6.3.2.10). Catalysed by UDP-N-acetylmuramoyl-tripeptide--D-alanyl-D-alanine ligase: BLLJ_1276.
* UDPMurNAc(oyl-L-Ala-D-gamma-Glu-L-Lys-D-Ala-D-Ala) + di-trans,poly-cis-Undecaprenyl phosphate => MurAc(oyl-L-Ala-D-gamma-Glu-L-Lys-D-Ala-D-Ala)-diphospho-undecaprenol. UDPMurNAc(oyl-L-Ala-D-gamma-Glu-L-Lys-D-Ala-D-Ala) + di-trans,poly-cis-Undecaprenyl phosphate <=> UMP + MurAc(oyl-L-Ala-D-gamma-Glu-L-Lys-D-Ala-D-Ala)-diphospho-undecaprenol (R05629, EC 2.7.8.13). Catalysed by phospho-N-acetylmuramoyl-pentapeptide-transferase: BLLJ_1275.
* MurAc(oyl-L-Ala-D-gamma-Glu-L-Lys-D-Ala-D-Ala)-diphospho-undecaprenol => Undecaprenyl-diphospho-N-acetylmuramoyl-(N-acetylglucosamine)-L-alanyl-gamma-D-glutamyl-L-lysyl-D-alanyl-D-alanine. MurAc(oyl-L-Ala-D-gamma-Glu-L-Lys-D-Ala-D-Ala)-diphospho-undecaprenol + UDP-N-acetyl-alpha-D-glucosamine <=> Undecaprenyl-diphospho-N-acetylmuramoyl-(N-acetylglucosamine)-L-alanyl-gamma-D-glutamyl-L-lysyl-D-alanyl-D-alanine + UDP (R05662, EC 2.4.1.227). Catalysed by UDP-N-acetylglucosamine--N-acetylmuramyl-(pentapeptide) pyrophosphoryl-undecaprenol N-acetylglucosamine transferase: BLLJ_1272.
* Undecaprenyl-diphospho-N-acetylmuramoyl-(N-acetylglucosamine)-L-alanyl-gamma-D-glutamyl-L-lysyl-D-alanyl-D-alanine => Undecaprenyl-diphospho-N-acetylmuramoyl-(N-acetylglucosamine)-L-alanyl-D-isoglutaminyl-L-lysyl-D-alanyl-D-alanine. ATP + Undecaprenyl-diphospho-N-acetylmuramoyl-(N-acetylglucosamine)-L-alanyl-gamma-D-glutamyl-L-lysyl-D-alanyl-D-alanine + Ammonia <=> ADP + Orthophosphate + Undecaprenyl-diphospho-N-acetylmuramoyl-(N-acetylglucosamine)-L-alanyl-D-isoglutaminyl-L-lysyl-D-alanyl-D-alanine (R05030, EC 6.3.5.13). Catalysed by lipid II isoglutaminyl synthase (glutamine-hydrolysing): BLLJ_0204; lipid II isoglutaminyl synthase (glutamine-hydrolysing): BLLJ_0203.
* Undecaprenyl-diphospho-N-acetylmuramoyl-(N-acetylglucosamine)-L-alanyl-gamma-D-glutamyl-L-lysyl-(L-alanyl)-D-alanyl-D-alanine => Undecaprenyl-diphospho-N-acetylmuramoyl-(N-acetylglucosamine)-L-alanyl-gamma-D-glutamyl-L-lysyl-(L-alanyl-L-alanyl)-D-alanyl-D-alanine. L-Alanyl-tRNA + Undecaprenyl-diphospho-N-acetylmuramoyl-(N-acetylglucosamine)-L-alanyl-gamma-D-glutamyl-L-lysyl-(L-alanyl)-D-alanyl-D-alanine <=> tRNA(Ala) + Undecaprenyl-diphospho-N-acetylmuramoyl-(N-acetylglucosamine)-L-alanyl-gamma-D-glutamyl-L-lysyl-(L-alanyl-L-alanyl)-D-alanyl-D-alanine (R08780, EC 2.3.2.-). Catalysed by alanine adding enzyme: BLLJ_0331, BLLJ_0332, BLLJ_0333, BLLJ_0908.
* UDP-N-acetylmuramoyl-L-alanyl-D-glutamate => UDP-N-acetylmuramoyl-L-alanyl-gamma-D-glutamyl-meso-2,6-diaminopimelate. ATP + UDP-N-acetylmuramoyl-L-alanyl-D-glutamate + meso-2,6-Diaminoheptanedioate <=> ADP + Orthophosphate + UDP-N-acetylmuramoyl-L-alanyl-gamma-D-glutamyl-meso-2,6-diaminopimelate (R02788, EC 6.3.2.13). Catalysed by UDP-N-acetylmuramoyl-L-alanyl-D-glutamate--2,6-diaminopimelate ligase: BLLJ_1248.
* UDP-N-acetylmuramoyl-L-alanyl-gamma-D-glutamyl-meso-2,6-diaminopimelate + D-Alanyl-D-alanine => UDP-N-acetylmuramoyl-L-alanyl-D-glutamyl-6-carboxy-L-lysyl-D-alanyl-D-alanine. ATP + UDP-N-acetylmuramoyl-L-alanyl-gamma-D-glutamyl-meso-2,6-diaminopimelate + D-Alanyl-D-alanine <=> ADP + Orthophosphate + UDP-N-acetylmuramoyl-L-alanyl-D-glutamyl-6-carboxy-L-lysyl-D-alanyl-D-alanine (R04617, EC 6.3.2.10). Catalysed by UDP-N-acetylmuramoyl-tripeptide--D-alanyl-D-alanine ligase: BLLJ_1276.
* UDP-N-acetylmuramoyl-L-alanyl-D-glutamyl-6-carboxy-L-lysyl-D-alanyl-D-alanine + di-trans,poly-cis-Undecaprenyl phosphate => Undecaprenyl-diphospho-N-acetylmuramoyl-L-alanyl-D-glutamyl-meso-2,6-diaminopimeloyl-D-alanyl-D-alanine. UDP-N-acetylmuramoyl-L-alanyl-D-glutamyl-6-carboxy-L-lysyl-D-alanyl-D-alanine + di-trans,poly-cis-Undecaprenyl phosphate <=> UMP + Undecaprenyl-diphospho-N-acetylmuramoyl-L-alanyl-D-glutamyl-meso-2,6-diaminopimeloyl-D-alanyl-D-alanine (R05630, EC 2.7.8.13). Catalysed by phospho-N-acetylmuramoyl-pentapeptide-transferase: BLLJ_1275.
* Undecaprenyl-diphospho-N-acetylmuramoyl-L-alanyl-D-glutamyl-meso-2,6-diaminopimeloyl-D-alanyl-D-alanine => Undecaprenyl-diphospho-N-acetylmuramoyl-(N-acetylglucosamine)-L-alanyl-D-glutamyl-meso-2,6-diaminopimeloyl-D-alanyl-D-alanine. Undecaprenyl-diphospho-N-acetylmuramoyl-L-alanyl-D-glutamyl-meso-2,6-diaminopimeloyl-D-alanyl-D-alanine + UDP-N-acetyl-alpha-D-glucosamine <=> Undecaprenyl-diphospho-N-acetylmuramoyl-(N-acetylglucosamine)-L-alanyl-D-glutamyl-meso-2,6-diaminopimeloyl-D-alanyl-D-alanine + UDP (R05032, EC 2.4.1.227). Catalysed by UDP-N-acetylglucosamine--N-acetylmuramyl-(pentapeptide) pyrophosphoryl-undecaprenol N-acetylglucosamine transferase: BLLJ_1272.
* UDP-N-acetyl-3-(1-carboxyvinyl)-D-glucosamine => UDP-N-acetylmuramate. UDP-N-acetylmuramate + NADP+ <=> UDP-N-acetyl-3-(1-carboxyvinyl)-D-glucosamine + NADPH + H+ (R03192, EC 1.3.1.98). Catalysed by UDP-N-acetylmuramate dehydrogenase: BLLJ_1699.
* D-Alanine <=> D-Alanyl-D-alanine. ATP + 2 D-Alanine <=> ADP + Orthophosphate + D-Alanyl-D-alanine (R01150, EC 6.3.2.4). Catalysed by D-alanine-D-alanine ligase: BLLJ_0268.
* trans,trans-Farnesyl diphosphate => di-trans,poly-cis-Undecaprenyl diphosphate. trans,trans-Farnesyl diphosphate + 8 Isopentenyl diphosphate <=> di-trans,poly-cis-Undecaprenyl diphosphate + 8 Diphosphate (R06447, EC 2.5.1.31). Catalysed by undecaprenyl diphosphate synthase: BLLJ_1345.
* di-trans,poly-cis-Undecaprenyl diphosphate => di-trans,poly-cis-Undecaprenyl phosphate. di-trans,poly-cis-Undecaprenyl diphosphate + H2O <=> di-trans,poly-cis-Undecaprenyl phosphate + Orthophosphate (R05627, EC 3.6.1.27). Catalysed by undecaprenyl-diphosphatase: BLLJ_1091.

[Other genes on the map]
* BLLJ_0061: cell division protein [K03588; EC 2.4.99.28]
* BLLJ_1273: putative cell division protein [K03588; EC 2.4.99.28]
* BLLJ_1278: peptidoglycan synthase [K03587; EC 3.4.16.4]
* BLLJ_0060: putative penicillin binding protein transpeptidase [K05364]
* BLLJ_1582: conserved hypothetical protein [K07259; EC 3.4.16.4, 3.4.21.-]
